One subsystem of Model Exported from COBRA Toolbox (emilpaulitz/PCM), a genome-scale metabolic model of Arabidopsis thaliana: 3 reactions and 9 genes.

1. 13-lipoperoxidase, EC 1.13.11.12
   O2, oxygen [chloroplast] + [FA0101] FA 18:3(9Z,12Z,15Z) [chloroplastMembrane] -> [FA0200] FA 18:3;O2 [(9Z,11E,15Z)-(13S)-Hydroperoxyoctadeca-9,11,15-trienoate] [chloroplastMembrane]
   Genes: CFC21_063821 or CFC21_069495 or CFC21_083060 or CFC21_087815 or CFC21_092279

2. Allene oxide synthase, EC 4.2.1.92
   [FA0200] FA 18:3;O2 [(9Z,11E,15Z)-(13S)-Hydroperoxyoctadeca-9,11,15-trienoate] [chloroplastMembrane] -> H2O, water [chloroplast] + [FA0200] FA 18:4;O [(9Z)-(13S)-12,13-Epoxyoctadeca-9,11,15-trienoate] [chloroplastMembrane]
   Genes: CFC21_067823

3. Allene oxide cyclase, EC 5.3.99.6
   [FA0200] FA 18:4;O [(9Z)-(13S)-12,13-Epoxyoctadeca-9,11,15-trienoate] -> [FA0201] FA 18:4;O [(15Z)-12-Oxophyto-10,15-dienoate]  (chloroplastMembrane)
   Genes: CFC21_084750 or CFC21_089521 or CFC21_093970

Subsystem: MetaCyc:jasmonic acid biosynthesis